A KEGG organism pathway
Organism: Thermoanaerobacter sp. RKWS2 (Prokaryotes > Bacteria > Clostridia > Thermoanaerobacter)
The steps and any description are KEGG's general ones. This genome's genes are matched to them by orthology.
Only part of this genome's gene assignments is listed here.

## Genes
* flgB (OEI98_001452): flagellar basal-body rod protein FlgB [K02387]
* flgC (OEI98_001451): flagellar basal-body rod protein FlgC [K02388]
* flgD (OEI98_001441): flagellar basal-body rod modification protein FlgD [K02389]
* flgF (OEI98_001439): flagellar hook protein FlgE [K02390]
* flgF (OEI98_000189): flagellar basal-body rod protein FlgF [K02391]
* flgG (OEI98_000190): flagellar basal-body rod protein FlgG [K02392]
* flgK (OEI98_000542): flagellar hook-associated protein 1 [K02396]
* flgL (OEI98_000543): flagellar hook-associated protein 3 FlgL [K02397]
* OEI98_000540: flagellar biosynthesis anti-sigma factor FlgM [K02398]
* flhA (OEI98_001428): flagellar biosynthesis protein FlhA [K02400]
* flhB (OEI98_001429): flagellar biosynthesis protein FlhB [K02401]
* hag (OEI98_000547): flagellin [K02406]
* fliD (OEI98_000561): flagellar hook-associated protein 2 [K02407]
* fliE (OEI98_001450): flagellar hook-basal body complex protein FliE [K02408]
* fliG (OEI98_001448): flagellar motor switch protein FliG [K02410]
* fliI (OEI98_001446): flagellum-specific ATP synthase [K02412; EC 7.4.2.8]
* fliJ (OEI98_001445): flagellar protein FliJ [K02413]
* OEI98_001442: flagellar hook-length control protein FliK [K02414]
* fliM (OEI98_001436): flagellar motor switch protein FliM [K02416]
* fliO (OEI98_001433): flagellar protein FliO/FliZ [K02418]
* fliP (OEI98_001432): flagellar biosynthesis protein FliP [K02419]
* fliQ (OEI98_001431): flagellar biosynthesis protein FliQ [K02420]
* fliR (OEI98_001430): flagellar biosynthesis protein FliR [K02421]
* rpoN (OEI98_001962): RNA polymerase sigma-54 factor [K03092]

The pathway described above: Flagellar assembly - Thermoanaerobacter sp. RKWS2
KEGG pathway thez02040
Class: Cellular Processes > Cell motility
